# Cardiolipin Biosynthesis CL(i-15:0/i-16:0/23:0/i-24:0) (PW545570)

Organism: Mus musculus
Category: Metabolic
Propagated by homology from PW465707

## Description
Cardiolipin (CL) is an important component of the inner mitochondrial membrane where it constitutes about 20% of the total lipid composition. It is essential for the optimal function of numerous enzymes that are involved in mitochondrial energy metabolism (Wikipedia). Cardiolipin biosynthesis occurs mainly in the mitochondria, but there also exists an alternative synthesis route for CDP-diacylglycerol that takes place in the endoplasmic reticulum. This second route may supplement this pathway. All membrane-localized enzymes are coloured dark green in the image. First, dihydroxyacetone phosphate (or glycerone phosphate) from glycolysis is used by the cytosolic enzyme glycerol-3-phosphate dehydrogenase [NAD(+)] to synthesize sn-glycerol 3-phosphate. Second, the mitochondrial outer membrane enzyme glycerol-3-phosphate acyltransferase esterifies an acyl-group to the sn-1 position of sn-glycerol 3-phosphate to form 1-acyl-sn-glycerol 3-phosphate (lysophosphatidic acid or LPA). Third, the enzyme 1-acyl-sn-glycerol-3-phosphate acyltransferase converts LPA into phosphatidic acid (PA or 1,2-diacyl-sn-glycerol 3-phosphate) by esterifying an acyl-group to the sn-2 position of the glycerol backbone. PA is then transferred to the inner mitochondrial membrane to continue cardiolipin synthesis. Fourth, magnesium-dependent phosphatidate cytidylyltransferase catalyzes the conversion of PA into CDP-diacylglycerol. Fifth, CDP-diacylglycerol--glycerol-3-phosphate 3-phosphatidyltransferase synthesizes phosphatidylglycerophosphate (PGP). Sixth, phosphatidylglycerophosphatase and protein-tyrosine phosphatase dephosphorylates PGP to form phosphatidylglycerol (PG). Last, cardiolipin synthase catalyzes the synthesis of cardiolipin by transferring a phosphatidyl group from a second CDP-diacylglycerol to PG. It requires a divalent metal cation cofactor.

## Proteins
Glycerol-3-phosphate dehydrogenase [NAD(+)], cytoplasmic (Gpd1, P13707); Glycerol-3-phosphate dehydrogenase [NAD(+)], cytoplasmic (Gpd1, Q5DTS5); 1-Acyl-sn-glycerol-3-phosphate acyltransferase epsilon (Agpat5, Q9D1E8); 1-acyl-sn-glycerol-3-phosphate acyltransferase epsilon (Agpat5, Q8CGN6); Phosphatidate cytidylyltransferase 2 (Cds2, Q99L43); Phosphatidate cytidylyltransferase 2 (Cds2, Q6NSU1); CDP-diacylglycerol--glycerol-3-phosphate 3-phosphatidyltransferase, mitochondrial (Pgs1, Q8BHF7); CDP-diacylglycerol--glycerol-3-phosphate 3-phosphatidyltransferase, mitochondrial (Pgs1, Q8R4R7); Phosphatidylglycerophosphatase and protein-tyrosine phosphatase 1 (Ptpmt1, Q66GT5); Phosphatidylglycerophosphatase and protein-tyrosine phosphatase 1 (Ptpmt1, Q9D622); Glycerol-3-phosphate acyltransferase; Cardiolipin synthase

## Genes in the diagram
Gpam, Crls1

## Metabolites
CDP-DG(i-15:0/i-16:0); Coenzyme A; Cytidine monophosphate; Cytidine triphosphate; Dihydroxyacetone phosphate; Glycerol 3-phosphate; Hydrogen Ion; Isohexadecanoyl-CoA; Isopentadecanoyl-CoA; LysoPA(i-15:0/0:0); NAD; NADH; PG(16:0/16:0); Phosphate; Pyrophosphate; Water

## Reactions among these elements
1. Dihydroxyacetone phosphate + NADH => Glycerol 3-phosphate + NAD; catalyst: Glycerol-3-phosphate dehydrogenase [NAD(+)], cytoplasmic (Gpd1)
2. Isopentadecanoyl-CoA + Glycerol 3-phosphate => Coenzyme A + LysoPA(i-15:0/0:0); catalyst: Glycerol-3-phosphate acyltransferase